Vitamin B2 metabolism in Salmonella enterica subsp enterica serovar Newport str CVM 35199
Subsystem of AGORA2 Salmonella enterica subsp enterica serovar Newport str CVM 35199, a genome-scale metabolic model of Salmonella enterica subsp enterica serovar Newport str CVM 35199, version 2.01. It holds 15 reactions and 17 genes.

1. 3,4-Dihydroxy-2-butanone-4-phosphate synthase, EC 4.1.99.12
   D-ribulose 5-phosphate(2-) => 3,4-dihydroxy-2-butanone 4-phosphate + Formate + proton  (cytosol)
   Genes: 789643.3.1824_6.peg

2. riboflavin synthase, EC 2.5.1.9
   4-(1-D-Ribitylamino)-5-aminouracil + 3,4-dihydroxy-2-butanone 4-phosphate => 6,7-Dimethyl-8-(1-D-ribityl)lumazine + 2 Water + hydrogenphosphate  (cytosol)
   Genes: 789643.3.2573_8.peg

3. riboflavin synthase, EC 2.5.1.9
   2 6,7-Dimethyl-8-(1-D-ribityl)lumazine => 4-(1-D-Ribitylamino)-5-aminouracil + Riboflavin  (cytosol)
   Genes: 789643.3.4518_10.peg

4. CTP:riboflavin 5-phosphotransferase
   CTP + Riboflavin <=> CDP + FMN + proton  (cytosol)
   Genes: WP_000706454.1

5. Acid Phosphatase (FMN), EC 3.1.3.2
   FMN + Water => hydrogenphosphate + Riboflavin  (cytosol)
   Genes: WP_000217910.1 or WP_000985583.1

6. Riboflavin Kinase, EC 2.7.1.26
   ATP + Riboflavin => ADP + FMN + proton  (cytosol)
   Genes: 789643.3.3167_19_17.peg

7. FMN Adenylyltransferase, EC 2.7.7.2
   ATP + FMN + proton => Flavin adenine dinucleotide oxidized + Diphosphate  (cytosol)
   Genes: 789643.3.3167_19_17.peg

8. diaminohydroxyphosphoribosylaminopryrimidine deaminase (25drapp), EC 3.5.4.26
   2,5-Diamino-6-(ribosylamino)-4-(3H)-pyrimidinone 5-phosphate + Water + proton => 5-Amino-6-(5-phosphoribosylamino)uracil + Ammonium  (cytosol)
   Genes: 789643.3.2574_2_5.peg

9. 5-amino-6-(5-phosphoribosylamino)uracil reductase, EC 1.1.1.193
   5-Amino-6-(5-phosphoribosylamino)uracil + proton + Nicotinamide adenine dinucleotide phosphate - reduced => 5-Amino-6-(5-phosphoribitylamino)uracil + Nicotinamide adenine dinucleotide phosphate  (cytosol)
   Genes: 789643.3.2574_2_5.peg

10. pyrimidine phosphatase, EC 3.1.3.-
   5-Amino-6-(5-phosphoribitylamino)uracil + Water => 4-(1-D-Ribitylamino)-5-aminouracil + hydrogenphosphate  (cytosol)

11. Ferroxidase, EC 1.16.3.1
   4 Fe2+ + 4 proton + O2 => 4 Fe3+ + 2 Water  (cytosol)
   Genes: SEEN199_RS28830

12. GTP cyclohydrolase II, EC 3.5.4.25
   GTP + 3 Water => 2,5-Diamino-6-hydroxy-4-(5-phosphoribosylamino)-pyrimidine + Formate + 2 proton + Diphosphate  (cytosol)
   Genes: 789643.3.2841.peg

13. diaminohydroxyphosphoribosylaminopyrimidine deaminase, EC 3.5.4.26
   2,5-Diamino-6-hydroxy-4-(5-phosphoribosylamino)-pyrimidine + Water + proton => 5-Amino-6-(5-phosphoribosylamino)uracil + Ammonium  (cytosol)
   Genes: SEEN199_RS36265 and SEEN199_RS36265

14. GTP diphosphokinase, EC 2.7.6.5
   ATP + GTP => AMP + Guanosine 3-diphosphate 5-triphosphate + proton  (cytosol)
   Genes: SEEN199_RS33970 or SEEN199_RS29770

15. 5-Nucleotidase (dTMP), EC 3.1.3.35, 3.1.3.5, 3.1.3.89
   Water + NMN => hydrogenphosphate + N-Ribosylnicotinamide  (cytosol)
   Genes: (SEEN199_RS39065 or SEEN199_RS25390 or SEEN199_RS35880) or SEEN199_RS40880